One subsystem of iEco1288_CFT073 (cslavenc/allofbiologyateth), a genome-scale metabolic model of an organism or community that the file does not name: 18 reactions and 19 genes.

- L-Aspartate + ATP <=> 4-Phospho-L-aspartate + ADP in the cytosol. aspartate kinase (EC 2.7.2.4), encoded by (c0003) or (c4893) or (c4990).
- NADP+ + L-Aspartate 4-semialdehyde + Phosphate <=> NADPH + H+ + 4-Phospho-L-aspartate in the cytosol. aspartate-semialdehyde dehydrogenase (EC 1.2.1.11), encoded by c4220.
- L-Allo-threonine + NADP+ <=> NADPH + H+ + L-2-Amino-3-oxobutanoate in the cytosol. L-allo-threonine dehydrogenase, encoded by c1965.
- H+ + L-2-Amino-3-oxobutanoate => Aminoacetone + CO2 in the cytosol. L-2-amino-3-oxobutanoate decarboxylation (spontaneous), spontaneous (no gene).
- L-Homoserine + NADP+ <=> NADPH + H+ + L-Aspartate 4-semialdehyde in the cytosol. homoserine dehydrogenase (NADPH) (EC 1.1.1.3), encoded by (c4893) or (c0003).
- Pyruvate + L-Aspartate 4-semialdehyde => H+ + 2,3-Dihydrodipicolinate + 2 H2O in the cytosol. dihydrodipicolinate synthase (EC 4.2.1.52), encoded by c3006.
- NADPH + H+ + 2,3-Dihydrodipicolinate => 2,3,4,5-Tetrahydrodipicolinate + NADP+ in the cytosol. dihydrodipicolinate reductase (NADPH) (EC 1.3.1.26), encoded by c0037.
- Succinyl-CoA + 2,3,4,5-Tetrahydrodipicolinate + H2O => N-Succinyl-2-L-amino-6-oxoheptanedioate + CoA in the cytosol. tetrahydrodipicolinate succinylase (EC 2.3.1.117), encoded by c0201.
- 2-Oxoglutarate + N-Succinyl-LL-2,6-diaminoheptanedioate <=> N-Succinyl-2-L-amino-6-oxoheptanedioate + L-Glutamate in the cytosol. succinyldiaminopimelate transaminase (EC 2.6.1.17), encoded by c4134.
- L-Homoserine + ATP => H+ + ADP + O-Phospho-L-homoserine in the cytosol. homoserine kinase (EC 2.7.1.39), encoded by c0004.
- O-Phospho-L-homoserine + H2O => L-Threonine + Phosphate in the cytosol. threonine synthase (EC 4.2.3.1), encoded by c0005.
- L-Threonine => Acetaldehyde + Glycine in the cytosol. Threonine aldolase (EC 4.1.2.5), encoded by (c3073) or (c1003).
- L-Threonine O-3-phosphate + H2O => L-Threonine + Phosphate in the periplasm. phospho-L-threonine phosphatase (periplasmic), encoded by c5045.
- H2O + N-Succinyl-LL-2,6-diaminoheptanedioate => LL-2,6-Diaminoheptanedioate + Succinate in the cytosol. succinyl-diaminopimelate desuccinylase (EC 3.5.1.18), encoded by c2999.
- LL-2,6-Diaminoheptanedioate <=> meso-2,6-Diaminoheptanedioate in the cytosol. diaminopimelate epimerase (EC 5.1.1.7), encoded by c4730.
- meso-2,6-Diaminoheptanedioate + H+ => CO2 + L-Lysine in the cytosol. diaminopimelate decarboxylase (EC 4.1.1.20), encoded by c3435.
- H+ + L-Lysine => 1,5-Diaminopentane + CO2 in the cytosol. lysine decarboxylase (EC 4.1.1.18), encoded by (c0224) or (c5140).
- L-Allo-threonine => Acetaldehyde + Glycine in the cytosol. L-allo-Threonine Aldolase (EC 4.1.2.5), encoded by (c3073) or (c1003).

Subsystem: Threonine and Lysine Metabolism